TBepi149 (celawson87/reverseEcology): Glyoxylate and dicarboxylate metabolism
Organism: an organism or community that the file does not name
3 reactions and 2 genes.
The model file names no subsystems; reactions are grouped by the subsystem or pathway that their identifiers have in BiGG, VMH, KEGG or MetaCyc, so a group may be only a fragment of its pathway.

- NAD + Glycerate <=> NADH + H+ + Tartronate semialdehyde in the cytosol. Glycerate NAD oxidoreductase (EC 1.1.1.60), encoded by TBepi149_CDS_1042.
- NADP + Glycerate <=> NADPH + H+ + Tartronate semialdehyde in the cytosol. Glycerate NADP oxidoreductase (EC 1.1.1.60), encoded by TBepi149_CDS_1042.
- 2 H2O2 => 2 H2O + O2 in the cytosol. hydrogen-peroxide:hydrogen-peroxide oxidoreductase (EC 1.11.1.21, 1.11.1.6), encoded by TBepi149_CDS_1745.